A KEGG organism pathway
Organism: Micromonospora sp. L5 (Prokaryotes > Bacteria > Actinomycetota > Micromonospora)
Genes are placed on KEGG's reference pathway by orthology. The organism may not use every step.

[Reactions]
* Daidzin => Daidzein. Daidzin + H2O <=> Daidzein + beta-D-Glucose (R13051, EC 3.2.1.21). Catalysed by beta-glucosidase: ML5_5251; beta-glucosidase: ML5_1925, ML5_2808, ML5_3592, ML5_4134, ML5_4258, ML5_5299.
* Genistin => Genistein. Genistin + H2O <=> Genistein + beta-D-Glucose (R13052, EC 3.2.1.21). Catalysed by beta-glucosidase: ML5_5251; beta-glucosidase: ML5_1925, ML5_2808, ML5_3592, ML5_4134, ML5_4258, ML5_5299.
* Isoquercitrin => Quercetin. Isoquercitrin + H2O <=> Quercetin + beta-D-Glucose (R13065, EC 3.2.1.21). Catalysed by beta-glucosidase: ML5_5251; beta-glucosidase: ML5_1925, ML5_2808, ML5_3592, ML5_4134, ML5_4258, ML5_5299.
* Naringenin 7-O-beta-D-glucoside => Naringenin. Naringenin 7-O-beta-D-glucoside + H2O <=> Naringenin + beta-D-Glucose (R13081, EC 3.2.1.21). Catalysed by beta-glucosidase: ML5_5251; beta-glucosidase: ML5_1925, ML5_2808, ML5_3592, ML5_4134, ML5_4258, ML5_5299.

This pathway is Degradation of flavonoids - Micromonospora sp. L5.
KEGG pathway mil00946
Class: Metabolism > Biosynthesis of other secondary metabolites
